One subsystem of SRR9220016.asm1 (Gibbons-Lab/2021_microbiome_course_data), a genome-scale metabolic model of an organism or community that the file does not name: 17 reactions and 13 genes.
The model file names no subsystems; reactions are grouped by the subsystem or pathway that their identifiers have in BiGG, VMH, KEGG or MetaCyc, so a group may be only a fragment of its pathway.

reaction | equation | compartment | EC | gene rule | PMID
Aldehyde dehydrogenase  propanal  NAD | H2O + NAD+ + Propanal -> 2 H+ + NADH + Propionate (n-C3:0) | cytosol | - | k141_93_29 | -
Aldehyde dehydrogenase  aminoacetaldehyde  NAD | Aminoacetaldehyde C2H5NO + H2O + NAD+ -> Glycine + 2 H+ + NADH | cytosol | - | k141_93_29 | -
Aldehyde dehydrogenase  pentanal  NAD | H2O + NAD+ + Pentanal -> 2 H+ + NADH + Pentanoate | cytosol | 1.2.1.19, 1.2.1.24, 1.2.1.3 | k141_93_29 | -
Aldehyde dehydrogenase  hexanal  NAD | H2O + Hexanal + NAD+ -> 2 H+ + Hexanoate (n-C6:0) + NADH | cytosol | 1.2.1.3, 1.2.1.36, 1.2.1.48, 1.2.1.5 | k141_93_29 | -
Beta glucosidase  cellobiose | Cellobiose + H2O -> 2 D-Glucose | extracellular space | 3.2.1.21, 3.2.1.74 | k141_51_254 or k141_51_455 | -
Beta glucosidase  methyl alpha D glucoside | H2O + Alpha Methyl D glucoside -> D-Glucose + Methanol | extracellular space | 3.2.1.21 | k141_51_455 | -
Beta glucosidase | H2O + Beta Methylglucoside -> D-Glucose + Methanol | extracellular space | 3.2.1.21 | k141_51_455 | -
Galactarate dehydratase | D Galactarate -> 5 Dehydro 4 deoxy D glucarate + H2O | cytosol | 4.2.1.42 | k141_51_4 | -
5 dehydro 4 deoxyglucarate aldolase | 5 Dehydro 4 deoxy D glucarate -> 2 Hydroxy 3 oxopropanoate + Pyruvate | cytosol | 4.1.2.20 | - | -
2 hydroxy 3 oxopropionate reductase  NAD | (R)-Glycerate + NAD+ <-> 2 Hydroxy 3 oxopropanoate + H+ + NADH | cytosol | 1.1.1.60 | k141_51_7 | -
Glucarate dehydratase | D-Glucarate -> 5 Dehydro 4 deoxy D glucarate + H2O | cytosol | 4.2.1.40 | k141_51_381 | -
Glyoxalate carboligase | 2 Glyoxylate + H+ -> 2 Hydroxy 3 oxopropanoate + CO2 | cytosol | 4.1.1.47 | k141_79_12 | -
Inositol catabolic reactions  lumped | 2-Inosose + ATP -> ADP + Dihydroxyacetone phosphate + 2 H+ + Malonate semialdehyde | cytosol | - | k141_104_109 and k141_109_126 | -
Methyl cis aconitase | 2-Methylcitrate <-> Methylisocitrate | cytosol | - | k141_93_50 | -
B phosphoglucomutase | Beta D glucose 6 phosphate <-> Beta D Glucose 1 phosphate | cytosol | 5.4.2.6 | k141_35_154 | -
Salicin 6 phosphate glucohydrolase | H2O + Salicin 6-phosphate -> 2 Hydroxymethyl phenol + D-Glucose 6-phosphate | cytosol | 3.2.1.86 | k141_40_236 or k141_51_254 or (k141_40_236 and k141_51_254) | -
Tartrate decarboxylase | H+ + L-tartrate -> CO2 + (R)-Glycerate | cytosol | 4.1.1.73 | k141_40_172 | -

Subsystem: Carbohydrates and related molecules